AGORA2 Lactobacillus johnsonii ATCC 33200: Bile acid metabolism
Organism: Lactobacillus johnsonii ATCC 33200
6 reactions and 4 genes.
Reactions are grouped by the subsystem they have in other AGORA2 strains.

1. Glycochenodeoxycholate hydrolysis by bile salt hydrolase (EC 3.5.1.24)
   glycochenodeoxycholate + H2O -> chenodeoxycholate + Glycine + H+  (extracellular)
   Genes: 525330.3.1048.peg or 525330.3.1480.peg or 525330.3.849.peg

2. Glycocholate hydrolysis by bile salt hydrolase (EC 3.5.1.24)
   glycocholate + H2O -> Cholate + Glycine + H+  (extracellular)
   Genes: 525330.3.1048.peg or 525330.3.1480.peg or 525330.3.849.peg

3. Glycodeoxycholate hydrolysis by bile salt hydrolase (EC 3.5.1.24)
   Glycodeoxycholic Acid + H2O -> deoxycholic acid + Glycine + H+  (extracellular)
   Genes: FC22_RS07880

4. Taurochenodeoxycholate hydrolysis by bile salt hydrolase (EC 3.5.1.24, EC 3.5.1.74)
   H2O + taurochenodeoxycholate -> chenodeoxycholate + H+ + Taurine  (extracellular)
   Genes: 525330.3.1048.peg or 525330.3.1480.peg or 525330.3.849.peg

5. Taurocholate hydrolysis by bile salt hydrolase (EC 3.5.1.24)
   H2O + taurocholate -> Cholate + H+ + Taurine  (extracellular)
   Genes: 525330.3.1048.peg or 525330.3.1480.peg or 525330.3.849.peg

6. Taurodeoxycholate hydrolysis by bile salt hydrolase (EC 3.5.1.24)
   H2O + Taurodeoxycholic acid -> deoxycholic acid + Taurine  (extracellular)
   Genes: FC22_RS07880

Genes: 525330.3.1048.peg, 525330.3.1480.peg, 525330.3.849.peg, FC22_RS07880